A KEGG organism pathway
Organism: Cellulomonas sp. C5510 (Prokaryotes > Bacteria > Actinomycetota > Cellulomonas)
Derived from the reference map by orthology, which does not show that the pathway is active here.

[Genes]
  K5O09_02740: flagellar hook-basal body complex protein FliE [K02408]
  fliF (K5O09_02745): flagellar M-ring protein FliF [K02409]
  fliG (K5O09_02750): flagellar motor switch protein FliG [K02410]
  K5O09_02755: flagellar assembly protein FliH [K02411]
  K5O09_02760: FliI/YscN family ATPase [K02412; EC 7.4.2.8]
  K5O09_02765: flagellar FliJ family protein [K02413]
  K5O09_02775: flagellar hook-length control protein FliK [K02414]
  K5O09_02805: flagellar basal body-associated FliL family protein [K02415]
  K5O09_08090: flagellar basal body-associated FliL family protein [K02415]
  K5O09_02810: FliM/FliN family flagellar motor switch protein [K02416]
  fliN (K5O09_02815): flagellar motor switch protein FliN [K02417]
  K5O09_02820: flagellar biosynthetic protein FliO [K02418]
  fliP (K5O09_02825): flagellar type III secretion system pore protein FliP [K02419]
  fliQ (K5O09_02830): flagellar biosynthesis protein FliQ [K02420]
  K5O09_02835: flagellar biosynthetic protein FliR [K02421]
  flhA (K5O09_02845): flagellar biosynthesis protein FlhA [K02400]
  K5O09_02840: EscU/YscU/HrcU family type III secretion system export apparatus switch protein [K02401]
  K5O09_02730: flagellar basal body protein [K02387]
  K5O09_02735: flagellar basal-body rod protein FlgC [K02388]
  K5O09_02780: flagellar hook capping protein [K02389]
  K5O09_02785: flagellar hook protein FlgE [K02390]
  flgK (K5O09_02695): flagellar hook-associated protein FlgK [K02396]
  flgL (K5O09_02690): flagellar hook-associated protein FlgL [K02397]
  K5O09_02710: flagellin [K02406]
  fliD (K5O09_02715): flagellar filament capping protein FliD [K02407]
  K5O09_02720: flagellar protein FliS [K02422]
  K5O09_02795: motility protein A [K02556]
  K5O09_02800: flagellar motor protein MotB [K02557]
  K5O09_08605: RNA polymerase sigma factor [K03086]
  K5O09_02705: sigma-70 family RNA polymerase sigma factor [K02405]
  whiG (K5O09_11935): RNA polymerase sigma factor WhiG [K02405]

The pathway described above: Flagellar assembly - Cellulomonas sp. C5510
KEGG pathway celc02040
Class: Cellular Processes > Cell motility
